Lipase member H (gene LIPH, UniProt Q8WWY8, HMDBP07317, locus 3q27); also called LPD lipase-related protein, Membrane-associated phosphatidic acid-selective phospholipase A1-alpha, Phospholipase A1 member B, mPA-PLA1 alpha (part 1 of 11)

Organism: Homo sapiens
EC: 3.1.1.-
Location: Peripheral membrane protein; Secreted; Membrane
General function: Involved in catalytic activity
Specific function: Hydrolyzes specifically phosphatidic acid (PA) to produce lysophosphatidic acid (LPA)
Domains: Lipase (PF00151)

Associated metabolites:
PA(16:0/16:0); PA(16:0/18:1(11Z)); PA(16:0/18:1(9Z)); PA(16:0/18:2(9Z,12Z)); PA(18:0/18:2(9Z,12Z)); PA(18:1(11Z)/18:1(11Z)); PA(18:1(11Z)/18:1(9Z)); PA(18:1(9Z)/18:1(11Z)); PA(18:1(9Z)/18:1(9Z)); Sodium; PA(O-16:0/18:0); LysoPA(0:0/16:0); LysoPA(0:0/18:0); LysoPA(0:0/18:1(9Z)); LysoPA(0:0/18:2(9Z,12Z)); LysoPA(16:0/0:0); LysoPA(18:0/0:0); LysoPA(18:1(9Z)/0:0); LysoPA(18:2(9Z,12Z)/0:0); LysoPA(O-18:0/0:0); LysoPA(P-16:0/0:0); PA(P-16:0/18:2(9Z,12Z)); PA(O-20:4(5Z,8Z,11Z,14Z)/2:0); PA(10:0/13:0); PA(10:0/17:0); PA(10:0/18:1(12Z)-2OH(9,10)); PA(10:0/18:1(12Z)-O(9S,10R)); PA(10:0/18:1(9Z)-O(12,13)); PA(10:0/18:2(10E,12Z)+=O(9)); PA(10:0/18:2(9Z,11E)+=O(13)); PA(10:0/18:3(10,12,15)-OH(9)); PA(10:0/18:3(9,11,15)-OH(13)); PA(10:0/19:0); PA(10:0/20:3(5Z,11Z,14Z)-O(8,9)); PA(10:0/20:3(5Z,8Z,11Z)-O(14R,15S)); PA(10:0/20:3(5Z,8Z,14Z)-O(11S,12R)); PA(10:0/20:3(6,8,11)-OH(5)); PA(10:0/20:3(8Z,11Z,14Z)-2OH(5,6)); PA(10:0/20:3(8Z,11Z,14Z)-O(5,6)); PA(10:0/20:4(5E,8Z,12Z,14Z)-OH(11R)); PA(10:0/20:4(5Z,7E,11Z,14Z)-OH(9)); PA(10:0/20:4(5Z,8Z,10E,14Z)-OH(12S)); PA(10:0/20:4(5Z,8Z,11Z,13E)+=O(15)); PA(10:0/20:4(5Z,8Z,11Z,13E)-OH(15S)); PA(10:0/20:4(5Z,8Z,11Z,14Z)-OH(16R)); PA(10:0/20:4(5Z,8Z,11Z,14Z)-OH(17)); PA(10:0/20:4(5Z,8Z,11Z,14Z)-OH(18R)); PA(10:0/20:4(5Z,8Z,11Z,14Z)-OH(19S)); PA(10:0/20:4(5Z,8Z,11Z,14Z)-OH(20)); PA(10:0/20:4(6E,8Z,11Z,13E)-2OH(5S,15S)); PA(10:0/20:4(6E,8Z,11Z,14Z)+=O(5)); PA(10:0/20:4(6E,8Z,11Z,14Z)-OH(5S)); PA(10:0/20:4(6Z,8E,10E,14Z)-2OH(5S,12R)); PA(10:0/20:4(7E,9E,11Z,13E)-3OH(5S,6R,15S)); PA(10:0/20:4(8Z,11Z,14Z,17Z)-2OH(5S,6R)); PA(10:0/20:5(5Z,8Z,10E,14Z,17Z)-OH(12)); PA(10:0/20:5(5Z,8Z,11Z,14Z,16E)-OH(18)); PA(10:0/20:5(5Z,8Z,11Z,14Z,16E)-OH(18R)); PA(10:0/20:5(6E,8Z,11Z,14Z,17Z)-OH(5)); PA(10:0/20:5(7Z,9Z,11E,13E,17Z)-3OH(5,6,15)); PA(10:0/21:0); PA(10:0/22:0); PA(10:0/22:5(4Z,7Z,10Z,13Z,19Z)-O(16,17)); PA(10:0/22:6(4Z,7Z,10Z,12E,16Z,19Z)-OH(14)); PA(10:0/22:6(4Z,7Z,10Z,13E,15E,19Z)-OH(17)); PA(10:0/22:6(4Z,7Z,11E,13Z,15E,19Z)-2OH(10S,17)); PA(10:0/22:6(4Z,8Z,10Z,13Z,16Z,19Z)-OH(7)); PA(10:0/22:6(5Z,7Z,10Z,13Z,16Z,19Z)-OH(4)); PA(10:0/22:6(5Z,8E,10Z,13Z,15E,19Z)-2OH(7S, 17S)); PA(10:0/5-iso PGF2VI); PA(10:0/6 keto-PGF1alpha); PA(10:0/8:0); PA(10:0/a-13:0); PA(10:0/a-15:0); PA(10:0/a-17:0); PA(10:0/a-21:0); PA(10:0/a-25:0); PA(10:0/i-12:0); PA(10:0/i-13:0); PA(10:0/i-14:0); PA(10:0/i-15:0); PA(10:0/i-16:0); PA(10:0/i-17:0); PA(10:0/i-18:0); PA(10:0/i-19:0); PA(10:0/i-20:0); PA(10:0/i-21:0); PA(10:0/i-22:0); PA(10:0/i-24:0); PA(10:0/LTE4); PA(10:0/PGD1); PA(10:0/PGD2); PA(10:0/PGE1); PA(10:0/PGE2); PA(10:0/PGF1alpha); PA(10:0/PGF2alpha); PA(10:0/PGJ2); PA(10:0/TXB2); PA(12:0/18:1(12Z)-2OH(9,10)); PA(12:0/18:1(12Z)-O(9S,10R)); PA(12:0/18:1(9Z)-O(12,13)); PA(12:0/18:2(10E,12Z)+=O(9)); PA(12:0/18:2(9Z,11E)+=O(13)); PA(12:0/18:3(10,12,15)-OH(9)); PA(12:0/18:3(9,11,15)-OH(13)); PA(12:0/20:3(5Z,8Z,11Z)-O(14R,15S)); PA(12:0/20:3(5Z,8Z,14Z)-O(11S,12R)); PA(12:0/20:3(6,8,11)-OH(5)); PA(12:0/20:3(8Z,11Z,14Z)-2OH(5,6)); PA(12:0/20:3(8Z,11Z,14Z)-O(5,6)); PA(12:0/20:4(5E,8Z,12Z,14Z)-OH(11R)); PA(12:0/20:4(5Z,7E,11Z,14Z)-OH(9)); PA(12:0/20:4(5Z,8Z,10E,14Z)-OH(12S)); PA(12:0/20:4(5Z,8Z,11Z,13E)+=O(15)); PA(12:0/20:4(5Z,8Z,11Z,13E)-OH(15S)); PA(12:0/20:4(5Z,8Z,11Z,14Z)-OH(16R)); PA(12:0/20:4(5Z,8Z,11Z,14Z)-OH(17)); PA(12:0/20:4(5Z,8Z,11Z,14Z)-OH(18R)); PA(12:0/20:4(5Z,8Z,11Z,14Z)-OH(19S)); PA(12:0/20:4(5Z,8Z,11Z,14Z)-OH(20)); PA(12:0/20:4(6E,8Z,11Z,13E)-2OH(5S,15S)); PA(12:0/20:4(6E,8Z,11Z,14Z)+=O(5)); PA(12:0/20:4(6E,8Z,11Z,14Z)-OH(5S)); PA(12:0/20:4(6Z,8E,10E,14Z)-2OH(5S,12R)); PA(12:0/20:4(7E,9E,11Z,13E)-3OH(5S,6R,15S)); PA(12:0/20:4(8Z,11Z,14Z,17Z)-2OH(5S,6R)); PA(12:0/20:5(5Z,8Z,10E,14Z,17Z)-OH(12)); PA(12:0/20:5(5Z,8Z,11Z,14Z,16E)-OH(18)); PA(12:0/20:5(5Z,8Z,11Z,14Z,16E)-OH(18R)); PA(12:0/20:5(6E,8Z,11Z,14Z,17Z)-OH(5)); PA(12:0/20:5(7Z,9Z,11E,13E,17Z)-3OH(5,6,15)); PA(12:0/22:5(4Z,7Z,10Z,13Z,19Z)-O(16,17)); PA(12:0/22:6(4Z,7Z,10Z,12E,16Z,19Z)-OH(14)); PA(12:0/22:6(4Z,7Z,10Z,13E,15E,19Z)-OH(17)); PA(12:0/22:6(4Z,7Z,11E,13Z,15E,19Z)-2OH(10S,17)); PA(12:0/22:6(4Z,8Z,10Z,13Z,16Z,19Z)-OH(7)); PA(12:0/22:6(5Z,7Z,10Z,13Z,16Z,19Z)-OH(4)); PA(12:0/22:6(5Z,8E,10Z,13Z,15E,19Z)-2OH(7S, 17S)); PA(12:0/5-iso PGF2VI); PA(12:0/6 keto-PGF1alpha); PA(12:0/LTE4); PA(12:0/PGD1); PA(12:0/PGD2); PA(12:0/PGE1); PA(12:0/PGE2); PA(12:0/PGF1alpha); PA(12:0/PGF2alpha); PA(12:0/PGJ2); PA(12:0/TXB2); PA(13:0/18:1(12Z)-2OH(9,10)); PA(13:0/18:1(12Z)-O(9S,10R)); PA(13:0/18:1(9Z)-O(12,13)); PA(13:0/18:2(10E,12Z)+=O(9)); PA(13:0/18:2(9Z,11E)+=O(13)); PA(13:0/18:3(10,12,15)-OH(9)); PA(13:0/18:3(9,11,15)-OH(13)); PA(13:0/20:3(5Z,11Z,14Z)-O(8,9)); PA(13:0/20:3(5Z,8Z,11Z)-O(14R,15S)); PA(13:0/20:3(5Z,8Z,14Z)-O(11S,12R)); PA(13:0/20:3(6,8,11)-OH(5)); PA(13:0/20:3(8Z,11Z,14Z)-2OH(5,6)); PA(13:0/20:3(8Z,11Z,14Z)-O(5,6)); PA(13:0/20:4(5E,8Z,12Z,14Z)-OH(11R)); PA(13:0/20:4(5Z,7E,11Z,14Z)-OH(9)); PA(13:0/20:4(5Z,8Z,10E,14Z)-OH(12S)); PA(13:0/20:4(5Z,8Z,11Z,13E)+=O(15)); PA(13:0/20:4(5Z,8Z,11Z,13E)-OH(15S)); PA(13:0/20:4(5Z,8Z,11Z,14Z)-OH(16R)); PA(13:0/20:4(5Z,8Z,11Z,14Z)-OH(17)); PA(13:0/20:4(5Z,8Z,11Z,14Z)-OH(18R)); PA(13:0/20:4(5Z,8Z,11Z,14Z)-OH(19S)); PA(13:0/20:4(5Z,8Z,11Z,14Z)-OH(20)); PA(13:0/20:4(6E,8Z,11Z,13E)-2OH(5S,15S)); PA(13:0/20:4(6E,8Z,11Z,14Z)+=O(5)); PA(13:0/20:4(6E,8Z,11Z,14Z)-OH(5S)); PA(13:0/20:4(6Z,8E,10E,14Z)-2OH(5S,12R)); PA(13:0/20:4(7E,9E,11Z,13E)-3OH(5S,6R,15S)); PA(13:0/20:4(8Z,11Z,14Z,17Z)-2OH(5S,6R)); PA(13:0/20:5(5Z,8Z,10E,14Z,17Z)-OH(12)); PA(13:0/20:5(5Z,8Z,11Z,14Z,16E)-OH(18)); PA(13:0/20:5(5Z,8Z,11Z,14Z,16E)-OH(18R)); PA(13:0/20:5(6E,8Z,11Z,14Z,17Z)-OH(5)); PA(13:0/20:5(7Z,9Z,11E,13E,17Z)-3OH(5,6,15)); PA(13:0/22:5(4Z,7Z,10Z,13Z,19Z)-O(16,17)); PA(13:0/22:6(4Z,7Z,10Z,12E,16Z,19Z)-OH(14)); PA(13:0/22:6(4Z,7Z,10Z,13E,15E,19Z)-OH(17)); PA(13:0/22:6(4Z,7Z,11E,13Z,15E,19Z)-2OH(10S,17)); PA(13:0/22:6(4Z,8Z,10Z,13Z,16Z,19Z)-OH(7)); PA(13:0/22:6(5Z,7Z,10Z,13Z,16Z,19Z)-OH(4)); PA(13:0/22:6(5Z,8E,10Z,13Z,15E,19Z)-2OH(7S, 17S)); PA(13:0/5-iso PGF2VI); PA(13:0/6 keto-PGF1alpha); PA(13:0/LTE4); PA(13:0/PGD1); PA(13:0/PGD2); PA(13:0/PGE1); PA(13:0/PGE2); PA(13:0/PGF1alpha); PA(13:0/PGF2alpha); PA(13:0/PGJ2); PA(13:0/TXB2); PA(14:0/18:1(12Z)-2OH(9,10)); PA(14:0/18:1(12Z)-O(9S,10R)); PA(14:0/18:1(9Z)-O(12,13)); PA(14:0/18:2(10E,12Z)+=O(9)); PA(14:0/18:2(9Z,11E)+=O(13)); PA(14:0/18:2(9Z,12Z)); PA(14:0/18:3(10,12,15)-OH(9)); PA(14:0/18:3(6Z,9Z,12Z)); PA(14:0/18:3(9,11,15)-OH(13)); PA(14:0/18:3(9Z,12Z,15Z)); PA(14:0/18:4(6Z,9Z,12Z,15Z)); PA(14:0/20:0); PA(14:0/20:2(11Z,14Z)); PA(14:0/20:3(5Z,11Z,14Z)-O(8,9)); PA(14:0/20:3(5Z,8Z,11Z)); PA(14:0/20:3(5Z,8Z,11Z)-O(14R,15S)); PA(14:0/20:3(5Z,8Z,14Z)-O(11S,12R)); PA(14:0/20:3(6,8,11)-OH(5)); PA(14:0/20:3(8Z,11Z,14Z)); PA(14:0/20:3(8Z,11Z,14Z)-2OH(5,6)); PA(14:0/20:3(8Z,11Z,14Z)-O(5,6)); PA(14:0/20:4(5E,8Z,12Z,14Z)-OH(11R)); PA(14:0/20:4(5Z,7E,11Z,14Z)-OH(9)); PA(14:0/20:4(5Z,8Z,10E,14Z)-OH(12S)); PA(14:0/20:4(5Z,8Z,11Z,13E)+=O(15)); PA(14:0/20:4(5Z,8Z,11Z,13E)-OH(15S)); PA(14:0/20:4(5Z,8Z,11Z,14Z)); PA(14:0/20:4(5Z,8Z,11Z,14Z)-OH(16R)); PA(14:0/20:4(5Z,8Z,11Z,14Z)-OH(17)); PA(14:0/20:4(5Z,8Z,11Z,14Z)-OH(18R)); PA(14:0/20:4(5Z,8Z,11Z,14Z)-OH(19S)); PA(14:0/20:4(5Z,8Z,11Z,14Z)-OH(20)); PA(14:0/20:4(6E,8Z,11Z,13E)-2OH(5S,15S)); PA(14:0/20:4(6E,8Z,11Z,14Z)+=O(5)); PA(14:0/20:4(6E,8Z,11Z,14Z)-OH(5S)); PA(14:0/20:4(6Z,8E,10E,14Z)-2OH(5S,12R)); PA(14:0/20:4(7E,9E,11Z,13E)-3OH(5S,6R,15S)); PA(14:0/20:4(8Z,11Z,14Z,17Z)); PA(14:0/20:4(8Z,11Z,14Z,17Z)-2OH(5S,6R)); PA(14:0/20:5(5Z,8Z,10E,14Z,17Z)-OH(12)); PA(14:0/20:5(5Z,8Z,11Z,14Z,16E)-OH(18)); PA(14:0/20:5(5Z,8Z,11Z,14Z,16E)-OH(18R)); PA(14:0/20:5(5Z,8Z,11Z,14Z,17Z)); PA(14:0/20:5(6E,8Z,11Z,14Z,17Z)-OH(5)); PA(14:0/20:5(7Z,9Z,11E,13E,17Z)-3OH(5,6,15)); PA(14:0/22:0); PA(14:0/22:1(13Z)); PA(14:0/22:2(13Z,16Z)); PA(14:0/22:4(7Z,10Z,13Z,16Z)); PA(14:0/22:5(4Z,7Z,10Z,13Z,16Z)); PA(14:0/22:5(4Z,7Z,10Z,13Z,19Z)-O(16,17)); PA(14:0/22:5(7Z,10Z,13Z,16Z,19Z)); PA(14:0/22:6(4Z,7Z,10Z,12E,16Z,19Z)-OH(14)); PA(14:0/22:6(4Z,7Z,10Z,13E,15E,19Z)-OH(17)); PA(14:0/22:6(4Z,7Z,10Z,13Z,16Z,19Z)); PA(14:0/22:6(4Z,7Z,11E,13Z,15E,19Z)-2OH(10S,17)); PA(14:0/22:6(4Z,8Z,10Z,13Z,16Z,19Z)-OH(7)); PA(14:0/22:6(5Z,7Z,10Z,13Z,16Z,19Z)-OH(4)); PA(14:0/22:6(5Z,8E,10Z,13Z,15E,19Z)-2OH(7S, 17S)); PA(14:0/24:0); PA(14:0/24:1(15Z)); PA(14:0/5-iso PGF2VI); PA(14:0/6 keto-PGF1alpha); PA(14:0/LTE4); PA(14:0/PGD1); PA(14:0/PGD2); PA(14:0/PGE1); PA(14:0/PGE2); PA(14:0/PGF1alpha); PA(14:0/PGF2alpha); PA(14:0/PGJ2); PA(14:0/TXB2); PA(14:1(9Z)/14:0); PA(14:1(9Z)/18:1(12Z)-2OH(9,10)); PA(14:1(9Z)/18:1(12Z)-O(9S,10R)); PA(14:1(9Z)/18:1(9Z)-O(12,13)); PA(14:1(9Z)/18:2(10E,12Z)+=O(9)); PA(14:1(9Z)/18:2(9Z,11E)+=O(13)); PA(14:1(9Z)/18:2(9Z,12Z)); PA(14:1(9Z)/18:3(10,12,15)-OH(9)); PA(14:1(9Z)/18:3(6Z,9Z,12Z)); PA(14:1(9Z)/18:3(9,11,15)-OH(13)); PA(14:1(9Z)/18:3(9Z,12Z,15Z)); PA(14:1(9Z)/18:4(6Z,9Z,12Z,15Z)); PA(14:1(9Z)/20:2(11Z,14Z)); PA(14:1(9Z)/20:3(5Z,11Z,14Z)-O(8,9)); PA(14:1(9Z)/20:3(5Z,8Z,11Z)); PA(14:1(9Z)/20:3(5Z,8Z,11Z)-O(14R,15S)); PA(14:1(9Z)/20:3(5Z,8Z,14Z)-O(11S,12R)); PA(14:1(9Z)/20:3(6,8,11)-OH(5)); PA(14:1(9Z)/20:3(8Z,11Z,14Z)); PA(14:1(9Z)/20:3(8Z,11Z,14Z)-2OH(5,6)); PA(14:1(9Z)/20:3(8Z,11Z,14Z)-O(5,6)); PA(14:1(9Z)/20:4(5E,8Z,12Z,14Z)-OH(11R)); PA(14:1(9Z)/20:4(5Z,7E,11Z,14Z)-OH(9)); PA(14:1(9Z)/20:4(5Z,8Z,10E,14Z)-OH(12S)); PA(14:1(9Z)/20:4(5Z,8Z,11Z,13E)+=O(15)); PA(14:1(9Z)/20:4(5Z,8Z,11Z,13E)-OH(15S)); PA(14:1(9Z)/20:4(5Z,8Z,11Z,14Z)); PA(14:1(9Z)/20:4(5Z,8Z,11Z,14Z)-OH(16R)); PA(14:1(9Z)/20:4(5Z,8Z,11Z,14Z)-OH(17)); PA(14:1(9Z)/20:4(5Z,8Z,11Z,14Z)-OH(18R)); PA(14:1(9Z)/20:4(5Z,8Z,11Z,14Z)-OH(19S)); PA(14:1(9Z)/20:4(5Z,8Z,11Z,14Z)-OH(20)); PA(14:1(9Z)/20:4(6E,8Z,11Z,13E)-2OH(5S,15S)); PA(14:1(9Z)/20:4(6E,8Z,11Z,14Z)+=O(5)); PA(14:1(9Z)/20:4(6E,8Z,11Z,14Z)-OH(5S)); PA(14:1(9Z)/20:4(6Z,8E,10E,14Z)-2OH(5S,12R)); PA(14:1(9Z)/20:4(7E,9E,11Z,13E)-3OH(5S,6R,15S)); PA(14:1(9Z)/20:4(8Z,11Z,14Z,17Z)); PA(14:1(9Z)/20:4(8Z,11Z,14Z,17Z)-2OH(5S,6R)); PA(14:1(9Z)/20:5(5Z,8Z,10E,14Z,17Z)-OH(12)); PA(14:1(9Z)/20:5(5Z,8Z,11Z,14Z,16E)-OH(18)); PA(14:1(9Z)/20:5(5Z,8Z,11Z,14Z,16E)-OH(18R)); PA(14:1(9Z)/20:5(5Z,8Z,11Z,14Z,17Z)); PA(14:1(9Z)/20:5(6E,8Z,11Z,14Z,17Z)-OH(5)); PA(14:1(9Z)/20:5(7Z,9Z,11E,13E,17Z)-3OH(5,6,15)); PA(14:1(9Z)/22:1(13Z)); PA(14:1(9Z)/22:2(13Z,16Z)); PA(14:1(9Z)/22:4(7Z,10Z,13Z,16Z)); PA(14:1(9Z)/22:5(4Z,7Z,10Z,13Z,16Z)); PA(14:1(9Z)/22:5(4Z,7Z,10Z,13Z,19Z)-O(16,17)); PA(14:1(9Z)/22:5(7Z,10Z,13Z,16Z,19Z)); PA(14:1(9Z)/22:6(4Z,7Z,10Z,12E,16Z,19Z)-OH(14)); PA(14:1(9Z)/22:6(4Z,7Z,10Z,13E,15E,19Z)-OH(17)); PA(14:1(9Z)/22:6(4Z,7Z,10Z,13Z,16Z,19Z)); PA(14:1(9Z)/22:6(4Z,7Z,11E,13Z,15E,19Z)-2OH(10S,17)); PA(14:1(9Z)/22:6(4Z,8Z,10Z,13Z,16Z,19Z)-OH(7)); PA(14:1(9Z)/22:6(5Z,7Z,10Z,13Z,16Z,19Z)-OH(4)); PA(14:1(9Z)/22:6(5Z,8E,10Z,13Z,15E,19Z)-2OH(7S, 17S)); PA(14:1(9Z)/24:0); PA(14:1(9Z)/24:1(15Z)); PA(14:1(9Z)/5-iso PGF2VI); PA(14:1(9Z)/6 keto-PGF1alpha); PA(14:1(9Z)/LTE4); PA(14:1(9Z)/PGD1); PA(14:1(9Z)/PGD2); PA(14:1(9Z)/PGE1); PA(14:1(9Z)/PGE2); PA(14:1(9Z)/PGF1alpha); PA(14:1(9Z)/PGF2alpha); PA(14:1(9Z)/PGJ2); PA(14:1(9Z)/TXB2); PA(15:0/14:0); PA(15:0/14:1(9Z)); PA(15:0/18:0); PA(15:0/18:1(12Z)-2OH(9,10)); PA(15:0/18:1(12Z)-O(9S,10R)); PA(15:0/18:1(9Z)-O(12,13)); PA(15:0/18:2(10E,12Z)+=O(9)); PA(15:0/18:2(9Z,11E)+=O(13)); PA(15:0/18:2(9Z,12Z)); PA(15:0/18:3(10,12,15)-OH(9)); PA(15:0/18:3(6Z,9Z,12Z)); PA(15:0/18:3(9,11,15)-OH(13)); PA(15:0/18:3(9Z,12Z,15Z)); PA(15:0/18:4(6Z,9Z,12Z,15Z)); PA(15:0/20:0); PA(15:0/20:2(11Z,14Z)); PA(15:0/20:3(5Z,11Z,14Z)-O(8,9)); PA(15:0/20:3(5Z,8Z,11Z)); PA(15:0/20:3(5Z,8Z,11Z)-O(14R,15S)); PA(15:0/20:3(5Z,8Z,14Z)-O(11S,12R)); PA(15:0/20:3(6,8,11)-OH(5)); PA(15:0/20:3(8Z,11Z,14Z)); PA(15:0/20:3(8Z,11Z,14Z)-2OH(5,6)); PA(15:0/20:3(8Z,11Z,14Z)-O(5,6)); PA(15:0/20:4(5E,8Z,12Z,14Z)-OH(11R)); PA(15:0/20:4(5Z,7E,11Z,14Z)-OH(9)); PA(15:0/20:4(5Z,8Z,10E,14Z)-OH(12S)); PA(15:0/20:4(5Z,8Z,11Z,13E)+=O(15)); PA(15:0/20:4(5Z,8Z,11Z,13E)-OH(15S)); PA(15:0/20:4(5Z,8Z,11Z,14Z)); PA(15:0/20:4(5Z,8Z,11Z,14Z)-OH(16R)); PA(15:0/20:4(5Z,8Z,11Z,14Z)-OH(17)); PA(15:0/20:4(5Z,8Z,11Z,14Z)-OH(18R)); PA(15:0/20:4(5Z,8Z,11Z,14Z)-OH(19S)); PA(15:0/20:4(5Z,8Z,11Z,14Z)-OH(20)); PA(15:0/20:4(6E,8Z,11Z,13E)-2OH(5S,15S)); PA(15:0/20:4(6E,8Z,11Z,14Z)+=O(5)); PA(15:0/20:4(6E,8Z,11Z,14Z)-OH(5S)); PA(15:0/20:4(6Z,8E,10E,14Z)-2OH(5S,12R)); PA(15:0/20:4(7E,9E,11Z,13E)-3OH(5S,6R,15S)); PA(15:0/20:4(8Z,11Z,14Z,17Z)); PA(15:0/20:4(8Z,11Z,14Z,17Z)-2OH(5S,6R)); PA(15:0/20:5(5Z,8Z,10E,14Z,17Z)-OH(12)); PA(15:0/20:5(5Z,8Z,11Z,14Z,16E)-OH(18)); PA(15:0/20:5(5Z,8Z,11Z,14Z,16E)-OH(18R)); PA(15:0/20:5(5Z,8Z,11Z,14Z,17Z)); PA(15:0/20:5(6E,8Z,11Z,14Z,17Z)-OH(5)); PA(15:0/20:5(7Z,9Z,11E,13E,17Z)-3OH(5,6,15)); PA(15:0/22:0); PA(15:0/22:1(13Z)); PA(15:0/22:2(13Z,16Z)); PA(15:0/22:4(7Z,10Z,13Z,16Z)); PA(15:0/22:5(4Z,7Z,10Z,13Z,16Z)); PA(15:0/22:5(4Z,7Z,10Z,13Z,19Z)-O(16,17)); PA(15:0/22:5(7Z,10Z,13Z,16Z,19Z)); PA(15:0/22:6(4Z,7Z,10Z,12E,16Z,19Z)-OH(14)); PA(15:0/22:6(4Z,7Z,10Z,13E,15E,19Z)-OH(17)); PA(15:0/22:6(4Z,7Z,10Z,13Z,16Z,19Z)); PA(15:0/22:6(4Z,7Z,11E,13Z,15E,19Z)-2OH(10S,17)); PA(15:0/22:6(4Z,8Z,10Z,13Z,16Z,19Z)-OH(7)); PA(15:0/22:6(5Z,7Z,10Z,13Z,16Z,19Z)-OH(4)); PA(15:0/22:6(5Z,8E,10Z,13Z,15E,19Z)-2OH(7S, 17S)); PA(15:0/24:0); PA(15:0/24:1(15Z)); PA(15:0/5-iso PGF2VI); PA(15:0/6 keto-PGF1alpha); PA(15:0/LTE4); PA(15:0/PGD1); PA(15:0/PGD2); PA(15:0/PGE1); PA(15:0/PGE2); PA(15:0/PGF1alpha); PA(15:0/PGF2alpha); PA(15:0/PGJ2); PA(15:0/TXB2); PA(16:0/14:0); PA(16:0/14:1(9Z)); PA(16:0/15:0); PA(16:0/18:1(12Z)-2OH(9,10)); PA(16:0/18:1(12Z)-O(9S,10R)); PA(16:0/18:1(9Z)-O(12,13)); PA(16:0/18:2(10E,12Z)+=O(9)); PA(16:0/18:2(9Z,11E)+=O(13)); PA(16:0/18:3(10,12,15)-OH(9)); PA(16:0/18:3(6Z,9Z,12Z)); PA(16:0/18:3(9,11,15)-OH(13)); PA(16:0/18:3(9Z,12Z,15Z)); PA(16:0/18:4(6Z,9Z,12Z,15Z)); PA(16:0/20:0); PA(16:0/20:2(11Z,14Z)); PA(16:0/20:3(5Z,11Z,14Z)-O(8,9)); PA(16:0/20:3(5Z,8Z,11Z)); PA(16:0/20:3(5Z,8Z,11Z)-O(14R,15S)); PA(16:0/20:3(5Z,8Z,14Z)-O(11S,12R)); PA(16:0/20:3(6,8,11)-OH(5)); PA(16:0/20:3(8Z,11Z,14Z)); PA(16:0/20:3(8Z,11Z,14Z)-2OH(5,6)); PA(16:0/20:3(8Z,11Z,14Z)-O(5,6)); PA(16:0/20:4(5E,8Z,12Z,14Z)-OH(11R)); PA(16:0/20:4(5Z,7E,11Z,14Z)-OH(9)); PA(16:0/20:4(5Z,8Z,10E,14Z)-OH(12S)); PA(16:0/20:4(5Z,8Z,11Z,13E)+=O(15)); PA(16:0/20:4(5Z,8Z,11Z,13E)-OH(15S)); PA(16:0/20:4(5Z,8Z,11Z,14Z)); PA(16:0/20:4(5Z,8Z,11Z,14Z)-OH(16R)); PA(16:0/20:4(5Z,8Z,11Z,14Z)-OH(17)); PA(16:0/20:4(5Z,8Z,11Z,14Z)-OH(18R)); PA(16:0/20:4(5Z,8Z,11Z,14Z)-OH(19S)); PA(16:0/20:4(5Z,8Z,11Z,14Z)-OH(20)); PA(16:0/20:4(6E,8Z,11Z,13E)-2OH(5S,15S)); PA(16:0/20:4(6E,8Z,11Z,14Z)+=O(5)); PA(16:0/20:4(6E,8Z,11Z,14Z)-OH(5S)); PA(16:0/20:4(6Z,8E,10E,14Z)-2OH(5S,12R)); PA(16:0/20:4(7E,9E,11Z,13E)-3OH(5S,6R,15S)); PA(16:0/20:4(8Z,11Z,14Z,17Z)); PA(16:0/20:4(8Z,11Z,14Z,17Z)-2OH(5S,6R)); PA(16:0/20:5(5Z,8Z,10E,14Z,17Z)-OH(12)); PA(16:0/20:5(5Z,8Z,11Z,14Z,16E)-OH(18)); PA(16:0/20:5(5Z,8Z,11Z,14Z,16E)-OH(18R)); PA(16:0/20:5(5Z,8Z,11Z,14Z,17Z)); PA(16:0/20:5(6E,8Z,11Z,14Z,17Z)-OH(5)); PA(16:0/20:5(7Z,9Z,11E,13E,17Z)-3OH(5,6,15)); PA(16:0/22:0); PA(16:0/22:1(13Z)); PA(16:0/22:2(13Z,16Z)); PA(16:0/22:4(7Z,10Z,13Z,16Z)); PA(16:0/22:5(4Z,7Z,10Z,13Z,16Z)); PA(16:0/22:5(4Z,7Z,10Z,13Z,19Z)-O(16,17)); PA(16:0/22:5(7Z,10Z,13Z,16Z,19Z)); PA(16:0/22:6(4Z,7Z,10Z,12E,16Z,19Z)-OH(14)); PA(16:0/22:6(4Z,7Z,10Z,13E,15E,19Z)-OH(17)); PA(16:0/22:6(4Z,7Z,10Z,13Z,16Z,19Z)); PA(16:0/22:6(4Z,7Z,11E,13Z,15E,19Z)-2OH(10S,17)); PA(16:0/22:6(4Z,8Z,10Z,13Z,16Z,19Z)-OH(7)); PA(16:0/22:6(5Z,7Z,10Z,13Z,16Z,19Z)-OH(4)); PA(16:0/22:6(5Z,8E,10Z,13Z,15E,19Z)-2OH(7S, 17S)); PA(16:0/24:0); PA(16:0/24:1(15Z)); PA(16:0/5-iso PGF2VI); PA(16:0/6 keto-PGF1alpha); PA(16:0/LTE4); PA(16:0/PGD1); PA(16:0/PGD2); PA(16:0/PGE1); PA(16:0/PGE2); PA(16:0/PGF1alpha); PA(16:0/PGF2alpha); PA(16:0/PGJ2); PA(16:0/TXB2); PA(16:1(9Z)/14:0); PA(16:1(9Z)/14:1(9Z)); PA(16:1(9Z)/15:0); PA(16:1(9Z)/16:0); PA(16:1(9Z)/18:1(12Z)-2OH(9,10)); PA(16:1(9Z)/18:1(12Z)-O(9S,10R)); PA(16:1(9Z)/18:1(9Z)-O(12,13)); PA(16:1(9Z)/18:2(10E,12Z)+=O(9)); PA(16:1(9Z)/18:2(9Z,11E)+=O(13)); PA(16:1(9Z)/18:2(9Z,12Z)); PA(16:1(9Z)/18:3(10,12,15)-OH(9)); PA(16:1(9Z)/18:3(6Z,9Z,12Z)); PA(16:1(9Z)/18:3(9,11,15)-OH(13)); PA(16:1(9Z)/18:3(9Z,12Z,15Z)); PA(16:1(9Z)/18:4(6Z,9Z,12Z,15Z)); PA(16:1(9Z)/20:2(11Z,14Z)); PA(16:1(9Z)/20:3(5Z,11Z,14Z)-O(8,9)); PA(16:1(9Z)/20:3(5Z,8Z,11Z)); PA(16:1(9Z)/20:3(5Z,8Z,11Z)-O(14R,15S)); PA(16:1(9Z)/20:3(5Z,8Z,14Z)-O(11S,12R)); PA(16:1(9Z)/20:3(6,8,11)-OH(5)); PA(16:1(9Z)/20:3(8Z,11Z,14Z)); PA(16:1(9Z)/20:3(8Z,11Z,14Z)-2OH(5,6)); PA(16:1(9Z)/20:3(8Z,11Z,14Z)-O(5,6)); PA(16:1(9Z)/20:4(5E,8Z,12Z,14Z)-OH(11R)); PA(16:1(9Z)/20:4(5Z,7E,11Z,14Z)-OH(9)); PA(16:1(9Z)/20:4(5Z,8Z,10E,14Z)-OH(12S)); PA(16:1(9Z)/20:4(5Z,8Z,11Z,13E)+=O(15)); PA(16:1(9Z)/20:4(5Z,8Z,11Z,13E)-OH(15S)); PA(16:1(9Z)/20:4(5Z,8Z,11Z,14Z)); PA(16:1(9Z)/20:4(5Z,8Z,11Z,14Z)-OH(16R)); PA(16:1(9Z)/20:4(5Z,8Z,11Z,14Z)-OH(17)); PA(16:1(9Z)/20:4(5Z,8Z,11Z,14Z)-OH(18R)); PA(16:1(9Z)/20:4(5Z,8Z,11Z,14Z)-OH(19S)); PA(16:1(9Z)/20:4(5Z,8Z,11Z,14Z)-OH(20)); PA(16:1(9Z)/20:4(6E,8Z,11Z,13E)-2OH(5S,15S)); PA(16:1(9Z)/20:4(6E,8Z,11Z,14Z)+=O(5)); PA(16:1(9Z)/20:4(6E,8Z,11Z,14Z)-OH(5S)); PA(16:1(9Z)/20:4(6Z,8E,10E,14Z)-2OH(5S,12R)); PA(16:1(9Z)/20:4(7E,9E,11Z,13E)-3OH(5S,6R,15S)); PA(16:1(9Z)/20:4(8Z,11Z,14Z,17Z)); PA(16:1(9Z)/20:4(8Z,11Z,14Z,17Z)-2OH(5S,6R)); PA(16:1(9Z)/20:5(5Z,8Z,10E,14Z,17Z)-OH(12)); PA(16:1(9Z)/20:5(5Z,8Z,11Z,14Z,16E)-OH(18)); PA(16:1(9Z)/20:5(5Z,8Z,11Z,14Z,16E)-OH(18R)); PA(16:1(9Z)/20:5(5Z,8Z,11Z,14Z,17Z)); PA(16:1(9Z)/20:5(6E,8Z,11Z,14Z,17Z)-OH(5)); PA(16:1(9Z)/20:5(7Z,9Z,11E,13E,17Z)-3OH(5,6,15)); PA(16:1(9Z)/22:0); PA(16:1(9Z)/22:1(13Z)); PA(16:1(9Z)/22:2(13Z,16Z)); PA(16:1(9Z)/22:4(7Z,10Z,13Z,16Z)); PA(16:1(9Z)/22:5(4Z,7Z,10Z,13Z,16Z)); PA(16:1(9Z)/22:5(4Z,7Z,10Z,13Z,19Z)-O(16,17)); PA(16:1(9Z)/22:5(7Z,10Z,13Z,16Z,19Z)); PA(16:1(9Z)/22:6(4Z,7Z,10Z,12E,16Z,19Z)-OH(14)); PA(16:1(9Z)/22:6(4Z,7Z,10Z,13E,15E,19Z)-OH(17)); PA(16:1(9Z)/22:6(4Z,7Z,10Z,13Z,16Z,19Z)); PA(16:1(9Z)/22:6(4Z,7Z,11E,13Z,15E,19Z)-2OH(10S,17)); PA(16:1(9Z)/22:6(4Z,8Z,10Z,13Z,16Z,19Z)-OH(7)); PA(16:1(9Z)/22:6(5Z,7Z,10Z,13Z,16Z,19Z)-OH(4)); PA(16:1(9Z)/22:6(5Z,8E,10Z,13Z,15E,19Z)-2OH(7S, 17S)); PA(16:1(9Z)/24:0); PA(16:1(9Z)/24:1(15Z)); PA(16:1(9Z)/5-iso PGF2VI); PA(16:1(9Z)/6 keto-PGF1alpha); PA(16:1(9Z)/LTE4); PA(16:1(9Z)/PGD1); PA(16:1(9Z)/PGD2); PA(16:1(9Z)/PGE1); PA(16:1(9Z)/PGE2); PA(16:1(9Z)/PGF1alpha); PA(16:1(9Z)/PGF2alpha); PA(16:1(9Z)/PGJ2); PA(16:1(9Z)/TXB2); PA(17:0/18:1(12Z)-2OH(9,10)); PA(17:0/18:1(12Z)-O(9S,10R)); PA(17:0/18:1(9Z)-O(12,13)); PA(17:0/18:2(10E,12Z)+=O(9)); PA(17:0/18:2(9Z,11E)+=O(13)); PA(17:0/18:3(10,12,15)-OH(9)); PA(17:0/18:3(9,11,15)-OH(13)); PA(17:0/20:3(5Z,11Z,14Z)-O(8,9)); PA(17:0/20:3(5Z,8Z,11Z)-O(14R,15S)); PA(17:0/20:3(5Z,8Z,14Z)-O(11S,12R)); PA(17:0/20:3(6,8,11)-OH(5)); PA(17:0/20:3(8Z,11Z,14Z)-2OH(5,6)); PA(17:0/20:3(8Z,11Z,14Z)-O(5,6)); PA(17:0/20:4(5E,8Z,12Z,14Z)-OH(11R)); PA(17:0/20:4(5Z,7E,11Z,14Z)-OH(9)); PA(17:0/20:4(5Z,8Z,10E,14Z)-OH(12S)); PA(17:0/20:4(5Z,8Z,11Z,13E)+=O(15)); PA(17:0/20:4(5Z,8Z,11Z,13E)-OH(15S)); PA(17:0/20:4(5Z,8Z,11Z,14Z)-OH(16R)); PA(17:0/20:4(5Z,8Z,11Z,14Z)-OH(17)); PA(17:0/20:4(5Z,8Z,11Z,14Z)-OH(18R)); PA(17:0/20:4(5Z,8Z,11Z,14Z)-OH(19S)); PA(17:0/20:4(5Z,8Z,11Z,14Z)-OH(20)); PA(17:0/20:4(6E,8Z,11Z,13E)-2OH(5S,15S)); PA(17:0/20:4(6E,8Z,11Z,14Z)+=O(5)); PA(17:0/20:4(6E,8Z,11Z,14Z)-OH(5S)); PA(17:0/20:4(6Z,8E,10E,14Z)-2OH(5S,12R)); PA(17:0/20:4(7E,9E,11Z,13E)-3OH(5S,6R,15S)); PA(17:0/20:4(8Z,11Z,14Z,17Z)-2OH(5S,6R)); PA(17:0/20:5(5Z,8Z,10E,14Z,17Z)-OH(12)); PA(17:0/20:5(5Z,8Z,11Z,14Z,16E)-OH(18)); PA(17:0/20:5(5Z,8Z,11Z,14Z,16E)-OH(18R)); PA(17:0/20:5(6E,8Z,11Z,14Z,17Z)-OH(5)); PA(17:0/20:5(7Z,9Z,11E,13E,17Z)-3OH(5,6,15)); PA(17:0/22:5(4Z,7Z,10Z,13Z,19Z)-O(16,17)); PA(17:0/22:6(4Z,7Z,10Z,12E,16Z,19Z)-OH(14)); PA(17:0/22:6(4Z,7Z,10Z,13E,15E,19Z)-OH(17)); PA(17:0/22:6(4Z,7Z,11E,13Z,15E,19Z)-2OH(10S,17)); PA(17:0/22:6(4Z,8Z,10Z,13Z,16Z,19Z)-OH(7)); PA(17:0/22:6(5Z,7Z,10Z,13Z,16Z,19Z)-OH(4)); PA(17:0/22:6(5Z,8E,10Z,13Z,15E,19Z)-2OH(7S, 17S)); PA(17:0/5-iso PGF2VI); PA(17:0/6 keto-PGF1alpha); PA(17:0/LTE4); PA(17:0/PGD1); PA(17:0/PGD2); PA(17:0/PGE1); PA(17:0/PGE2); PA(17:0/PGF1alpha); PA(17:0/PGF2alpha); PA(17:0/PGJ2); PA(17:0/TXB2); PA(18:0/14:0); PA(18:0/14:1(9Z)); PA(18:0/15:0); PA(18:0/16:0); PA(18:0/16:1(9Z)); PA(18:0/18:1(12Z)-2OH(9,10)); PA(18:0/18:1(12Z)-O(9S,10R)); PA(18:0/18:1(9Z)-O(12,13)); PA(18:0/18:2(10E,12Z)+=O(9)); PA(18:0/18:2(9Z,11E)+=O(13)); PA(18:0/18:3(10,12,15)-OH(9)); PA(18:0/18:3(6Z,9Z,12Z)); PA(18:0/18:3(9,11,15)-OH(13)); PA(18:0/18:3(9Z,12Z,15Z)); PA(18:0/18:4(6Z,9Z,12Z,15Z)); PA(18:0/20:0); PA(18:0/20:1(11Z)); PA(18:0/20:2(11Z,14Z)); PA(18:0/20:3(5Z,11Z,14Z)-O(8,9)); PA(18:0/20:3(5Z,8Z,11Z)); PA(18:0/20:3(5Z,8Z,11Z)-O(14R,15S)); PA(18:0/20:3(5Z,8Z,14Z)-O(11S,12R)); PA(18:0/20:3(6,8,11)-OH(5)); PA(18:0/20:3(8Z,11Z,14Z)); PA(18:0/20:3(8Z,11Z,14Z)-2OH(5,6)); PA(18:0/20:3(8Z,11Z,14Z)-O(5,6)); PA(18:0/20:4(5E,8Z,12Z,14Z)-OH(11R)); PA(18:0/20:4(5Z,7E,11Z,14Z)-OH(9)); PA(18:0/20:4(5Z,8Z,10E,14Z)-OH(12S)); PA(18:0/20:4(5Z,8Z,11Z,13E)+=O(15)); PA(18:0/20:4(5Z,8Z,11Z,13E)-OH(15S)); PA(18:0/20:4(5Z,8Z,11Z,14Z)); PA(18:0/20:4(5Z,8Z,11Z,14Z)-OH(16R)); PA(18:0/20:4(5Z,8Z,11Z,14Z)-OH(17)); PA(18:0/20:4(5Z,8Z,11Z,14Z)-OH(18R)); PA(18:0/20:4(5Z,8Z,11Z,14Z)-OH(19S)); PA(18:0/20:4(5Z,8Z,11Z,14Z)-OH(20)); PA(18:0/20:4(6E,8Z,11Z,13E)-2OH(5S,15S)); PA(18:0/20:4(6E,8Z,11Z,14Z)+=O(5)); PA(18:0/20:4(6E,8Z,11Z,14Z)-OH(5S)); PA(18:0/20:4(6Z,8E,10E,14Z)-2OH(5S,12R)); PA(18:0/20:4(7E,9E,11Z,13E)-3OH(5S,6R,15S)); PA(18:0/20:4(8Z,11Z,14Z,17Z)); PA(18:0/20:4(8Z,11Z,14Z,17Z)-2OH(5S,6R)); PA(18:0/20:5(5Z,8Z,10E,14Z,17Z)-OH(12)); PA(18:0/20:5(5Z,8Z,11Z,14Z,16E)-OH(18)); PA(18:0/20:5(5Z,8Z,11Z,14Z,16E)-OH(18R)); PA(18:0/20:5(5Z,8Z,11Z,14Z,17Z)); PA(18:0/20:5(6E,8Z,11Z,14Z,17Z)-OH(5)); PA(18:0/20:5(7Z,9Z,11E,13E,17Z)-3OH(5,6,15)); PA(18:0/22:0); PA(18:0/22:1(13Z)); PA(18:0/22:2(13Z,16Z)); PA(18:0/22:4(7Z,10Z,13Z,16Z)); PA(18:0/22:5(4Z,7Z,10Z,13Z,16Z)); PA(18:0/22:5(4Z,7Z,10Z,13Z,19Z)-O(16,17)); PA(18:0/22:5(7Z,10Z,13Z,16Z,19Z)); PA(18:0/22:6(4Z,7Z,10Z,12E,16Z,19Z)-OH(14)); PA(18:0/22:6(4Z,7Z,10Z,13E,15E,19Z)-OH(17)); PA(18:0/22:6(4Z,7Z,10Z,13Z,16Z,19Z)); PA(18:0/22:6(4Z,7Z,11E,13Z,15E,19Z)-2OH(10S,17)); PA(18:0/22:6(4Z,8Z,10Z,13Z,16Z,19Z)-OH(7)); PA(18:0/22:6(5Z,7Z,10Z,13Z,16Z,19Z)-OH(4)); PA(18:0/22:6(5Z,8E,10Z,13Z,15E,19Z)-2OH(7S, 17S)); PA(18:0/24:0); PA(18:0/24:1(15Z)); PA(18:0/5-iso PGF2VI); PA(18:0/6 keto-PGF1alpha); PA(18:0/LTE4); PA(18:0/PGD1); PA(18:0/PGD2); PA(18:0/PGE1); PA(18:0/PGE2); PA(18:0/PGF1alpha); PA(18:0/PGF2alpha); PA(18:0/PGJ2); PA(18:0/TXB2); PA(18:1(11Z)/14:0); PA(18:1(11Z)/14:1(9Z)); PA(18:1(11Z)/15:0); PA(18:1(11Z)/16:0); PA(18:1(11Z)/16:1(9Z)); PA(18:1(11Z)/18:0); PA(18:1(11Z)/18:1(12Z)-2OH(9,10)); PA(18:1(11Z)/18:1(12Z)-O(9S,10R)); PA(18:1(11Z)/18:1(9Z)-O(12,13)); PA(18:1(11Z)/18:2(10E,12Z)+=O(9)); PA(18:1(11Z)/18:2(9Z,11E)+=O(13)); PA(18:1(11Z)/18:2(9Z,12Z)); PA(18:1(11Z)/18:3(10,12,15)-OH(9)); PA(18:1(11Z)/18:3(6Z,9Z,12Z)); PA(18:1(11Z)/18:3(9,11,15)-OH(13)); PA(18:1(11Z)/18:3(9Z,12Z,15Z)); PA(18:1(11Z)/18:4(6Z,9Z,12Z,15Z)); PA(18:1(11Z)/20:0); PA(18:1(11Z)/20:1(11Z)); PA(18:1(11Z)/20:2(11Z,14Z)); PA(18:1(11Z)/20:3(5Z,11Z,14Z)-O(8,9)); PA(18:1(11Z)/20:3(5Z,8Z,11Z)); PA(18:1(11Z)/20:3(5Z,8Z,11Z)-O(14R,15S))